Glycine and Serine Metabolism in Bacillus subtilis subsp. subtilis str. 168
Subsystem of NfL1_transposed_filled_constrained (YahyaFarooqi/AntiGEM), a genome-scale metabolic model of Bacillus subtilis subsp. subtilis str. 168. It holds 4 reactions and 4 genes.
The model file names no subsystems; reactions are grouped by the subsystem or pathway that their identifiers have in BiGG, VMH, KEGG or MetaCyc, so a group may be only a fragment of its pathway.

- 3-Phospho-D-glycerate + NAD+ → 3-Phosphohydroxypyruvate + H+ + NADH in the cytosol. Phosphoglycerate dehydrogenase (EC 1.1.1.95), encoded by serA [BSU23070]. Rhea 12644, 12643; KEGG R01513; MetaNetX MNXR102527.
- 3-Phosphohydroxypyruvate + L-Glutamate → 2-Oxoglutarate + O-Phospho-L-serine in the cytosol. Phosphoserine transaminase (EC 2.6.1.52), encoded by serC [BSU10020]. Rhea 14331, 14329; KEGG R04173; MetaNetX MNXR103225.
- H2O + O-Phospho-L-serine → Phosphate + L-Serine in the cytosol. Phosphoserine phosphatase (L-serine) (EC 3.1.3.3), encoded by rsbX [BSU04740]. Rhea 21208, 21211; KEGG R00582; MetaNetX MNXR103260.
- L-Serine + 5,6,7,8-Tetrahydrofolate → Glycine + H2O + 5,10-Methylenetetrahydrofolate in the cytosol. Glycine hydroxymethyltransferase, reversible (EC 2.1.2.1), encoded by glyA [BSU36900]. Rhea 15481, 15483; KEGG R00945; MetaNetX MNXR100142.

Genes: glyA, serC, rsbX, serA